alpha-Linolenic acid metabolism in Homo sapiens
Subsystem of Path2Models BMID000000140905, a genome-scale metabolic model of Homo sapiens. It holds 13 reactions and 54 genes.
The model assigns no subsystems; reactions are grouped by the KEGG pathway of their KEGG reaction, so a group may be only a fragment of its pathway. Arrows are two-way because the pipeline did not curate directions.

reaction | equation | compartment | EC | gene rule | PMID
R07896 | FADH2 + OPC4-trans-2-enoyl-CoA <=> OPC4-CoA + FAD | intracellular | 1.3.3.6 | ACOX1 or ACOX3 | -
R07895 | CoA + OPC6-3-ketoacyl-CoA <=> acetyl-CoA(4-) + OPC4-CoA | intracellular | 2.3.1.16 | ACAA1 or MetaCyc_HS00752_MONOMER or MetaCyc_HS06436_MONOMER or MetaCyc_HS09539_MONOMER | -
R07899 | CoA + OPC4-3-ketoacyl-CoA <=> acetyl-CoA(4-) + jasmonoyl-CoA | intracellular | 2.3.1.16 | ACAA1 or MetaCyc_HS00752_MONOMER or MetaCyc_HS06436_MONOMER or MetaCyc_HS09539_MONOMER | -
R07902 | H2O + jasmonoyl-CoA <=> H(+) + CoA + (+)-7-iso-jasmonate | intracellular | 3.1.2.20, 3.2.1.- | MetaCyc_HS01875_MONOMER or MetaCyc_HS04631_MONOMER or MetaCyc_HS07821_MONOMER | -
R07891 | CoA + OPC8-3-ketoacyl-CoA <=> acetyl-CoA(4-) + OPC6-CoA | intracellular | 2.3.1.16 | ACAA1 or MetaCyc_HS00752_MONOMER or MetaCyc_HS06436_MONOMER or MetaCyc_HS09539_MONOMER | -
R07892 | FADH2 + OPC6-trans-2-enoyl-CoA <=> OPC6-CoA + FAD | intracellular | 1.3.3.6 | ACOX1 or ACOX3 | -
R07888 | FADH2 + OPC8-trans-2-enoyl-CoA <=> OPC8-CoA + FAD | intracellular | 1.3.3.6 | ACOX1 or ACOX3 | -
R07861 | 2 H2O + stearidonate + an oxidized electron acceptor <=> AH2 + dioxygen + alpha-linolenate | intracellular | 1.14.19.- | FADS2 | -
R07859 | alpha-linolenate + 1-acylglycerophosphocholine <=> a 1,2-diacyl-sn-glycero-3-phosphocholine + H2O | intracellular | 3.1.1.4 | PLA2G4B or PLAAT3 or PLA2G4E or PLB1 or PLA2G4F or PLA2G2D or PLA2G4D or PLA2G2E or PLA2G2C or PLA2G3 or PLA2G1B or PLA2G2A or PLA2G4A or PLA2G5 or PLA2G2F or PLA2G12A or PLA2G6 or PLA2G10 or PLA2G12B or PLA2G4C or JMJD7-PLA2G4B or MetaCyc_HS05614_MONOMER or MetaCyc_HS11053_MONOMER or MetaCyc_HS14755_MONOMER or MetaCyc_HS05972_MONOMER or MetaCyc_HS00055_MONOMER or MetaCyc_HS02750_MONOMER or MetaCyc_HS09860_MONOMER or MetaCyc_HS11964_MONOMER or MetaCyc_HS01970_MONOMER or MetaCyc_HS17140_MONOMER or MetaCyc_HS17690_MONOMER or MetaCyc_HS13847_MONOMER or MetaCyc_HS00970_MONOMER or MetaCyc_HS15725_MONOMER or MetaCyc_HS10199_MONOMER or MetaCyc_HS04689_MONOMER or MetaCyc_HS04039_MONOMER or MetaCyc_HS08329_MONOMER or MetaCyc_HS04103_MONOMER or MetaCyc_HS05100_MONOMER or MetaCyc_HS05099_MONOMER or MetaCyc_HS08328_MONOMER | -
R07860 | 2-acylglycerophosphocholine + alpha-linolenate <=> a 1,2-diacyl-sn-glycero-3-phosphocholine + H2O | intracellular | 3.1.1.32 | PLAAT3 or PLA2G4B or PLA2G4E or PLB1 or PLA2G4F or PLA2G2D or PLA2G4D or PLA2G2E or PLA2G2C or PLA2G3 or PLA2G1B or PLA2G2A or PLA2G4A or PLA2G5 or PLA2G2F or PLA2G12A or PLA2G6 or PLA2G10 or PLA2G12B or PLA2G4C or JMJD7-PLA2G4B | -
R07889 | H2O + OPC8-trans-2-enoyl-CoA <=> OPC8-3-hydroxyacyl-CoA | intracellular | 4.2.1.17, 4.2.1.74 | MetaCyc_HS05132_MONOMER | -
R07893 | H2O + OPC6-trans-2-enoyl-CoA <=> OPC6-3-hydroxyacyl-CoA | intracellular | 4.2.1.17, 4.2.1.74 | MetaCyc_HS05132_MONOMER | -
R07897 | H2O + OPC4-trans-2-enoyl-CoA <=> OPC4-3-hydroxyacyl-CoA | intracellular | 4.2.1.17, 4.2.1.74 | MetaCyc_HS05132_MONOMER | -

Genes: ACOX1, ACOX3, ACAA1, MetaCyc_HS00752_MONOMER, MetaCyc_HS06436_MONOMER, MetaCyc_HS09539_MONOMER, PLA2G4B, PLAAT3, PLA2G4E, PLB1, PLA2G4F, PLA2G2D, PLA2G4D, PLA2G2E, PLA2G2C, PLA2G3, PLA2G1B, PLA2G2A, PLA2G4A, PLA2G5, PLA2G2F, PLA2G12A, PLA2G6, PLA2G10, PLA2G12B, PLA2G4C, JMJD7-PLA2G4B, MetaCyc_HS05614_MONOMER, MetaCyc_HS11053_MONOMER, MetaCyc_HS14755_MONOMER, MetaCyc_HS05972_MONOMER, MetaCyc_HS00055_MONOMER, MetaCyc_HS02750_MONOMER, MetaCyc_HS09860_MONOMER, MetaCyc_HS11964_MONOMER, MetaCyc_HS01970_MONOMER, MetaCyc_HS17140_MONOMER, MetaCyc_HS17690_MONOMER, MetaCyc_HS13847_MONOMER, MetaCyc_HS00970_MONOMER, MetaCyc_HS15725_MONOMER, MetaCyc_HS10199_MONOMER, MetaCyc_HS04689_MONOMER, MetaCyc_HS04039_MONOMER, MetaCyc_HS08329_MONOMER, MetaCyc_HS04103_MONOMER, MetaCyc_HS05100_MONOMER, MetaCyc_HS05099_MONOMER, MetaCyc_HS08328_MONOMER, FADS2, MetaCyc_HS05132_MONOMER, MetaCyc_HS01875_MONOMER, MetaCyc_HS04631_MONOMER, MetaCyc_HS07821_MONOMER